Pathway: Cytoskeleton in muscle cells - Methylomonas sp. LL1
KEGG pathway mell04820
Organism: Methylomonas sp. LL1 (Prokaryotes > Bacteria > other Gammaproteobacteria > Methylomonas)
The steps and any description are KEGG's general ones. This genome's genes are matched to them by orthology.
Class: Cellular Processes > Cell motility

## Genes
- IVG45_13075: cation-transporting P-type ATPase [K01539; EC 7.2.2.13]
- eno (IVG45_11480): phosphopyruvate hydratase [K01689; EC 4.2.1.11]
